One subsystem of CHCC4895 (Chrats-Melkonian/mi_cheese), a genome-scale metabolic model of an organism or community that the file does not name: 89 reactions and 27 genes.
The model file names no subsystems; reactions are grouped by the subsystem or pathway that their identifiers have in BiGG, VMH, KEGG or MetaCyc, so a group may be only a fragment of its pathway.

1. 3-oxoacyl-[acyl-carrier-protein] reductase (n-C4:0), EC 1.1.1.100
   Acetoacetyl-ACP + H+ + NADPH <-> (3R)-3-Hydroxyacyl-[acyl-carrier protein] + NADP+  (cytosol)
   Genes: CHCC4895_ID_3_15 or CHCC4895_ID_9_29

2. 3-hydroxyacyl-[acyl-carrier-protein] dehydratase (n-C4:0), EC 4.2.1.58
   (3R)-3-Hydroxyacyl-[acyl-carrier protein] -> But-2-enoyl-[acyl-carrier protein] + H2O  (cytosol)
   Genes: CHCC4895_ID_3_18

3. Enoyl-[acyl-carrier-protein] reductase (NADH) (n-C4:0), EC 2.3.1.-
   But-2-enoyl-[acyl-carrier protein] + H+ + NADH -> Butyryl-ACP (n-C4:0ACP) + NAD+  (cytosol)
   Genes: CHCC4895_ID_3_13

4. 3-oxoacyl-[acyl-carrier-protein] synthase (n-C6:0), EC 2.3.1.86
   Butyryl-ACP (n-C4:0ACP) + H+ + Malonyl-[acyl-carrier protein] -> 3-Oxohexanoyl-[acyl-carrier protein] + Acyl carrier protein + CO2  (cytosol)
   Genes: CHCC4895_ID_3_16

5. 3-oxoacyl-[acyl-carrier-protein] reductase (n-C6:0), EC 2.3.1.86
   3-Oxohexanoyl-[acyl-carrier protein] + H+ + NADPH <-> (R)-3-Hydroxyhexanoyl-[acyl-carrier protein] + NADP+  (cytosol)
   Genes: CHCC4895_ID_3_15 or CHCC4895_ID_9_29

6. 3-hydroxyacyl-[acyl-carrier-protein] dehydratase (n-C6:0), EC 4.2.1.59
   (R)-3-Hydroxyhexanoyl-[acyl-carrier protein] -> H2O + Trans-Hex-2-enoyl-[acyl-carrier protein]  (cytosol)
   Genes: CHCC4895_ID_3_18

7. Enoyl-[acyl-carrier-protein] reductase (NADH) (n-C6:0), EC 2.3.1.-
   H+ + NADH + Trans-Hex-2-enoyl-[acyl-carrier protein] -> Hexanoyl-ACP (n-C6:0ACP) + NAD+  (cytosol)
   Genes: CHCC4895_ID_3_13

8. 3-oxoacyl-[acyl-carrier-protein] synthase (n-C8:0), EC 2.3.1.86
   H+ + Hexanoyl-ACP (n-C6:0ACP) + Malonyl-[acyl-carrier protein] -> 3-Oxooctanoyl-[acyl-carrier protein] + Acyl carrier protein + CO2  (cytosol)
   Genes: CHCC4895_ID_3_16

9. 3-oxoacyl-[acyl-carrier-protein] reductase (n-C8:0), EC 2.3.1.86
   3-Oxooctanoyl-[acyl-carrier protein] + H+ + NADPH <-> (R)-3-Hydroxyoctanoyl-[acyl-carrier protein] + NADP+  (cytosol)
   Genes: CHCC4895_ID_3_15 or CHCC4895_ID_9_29

10. 3-hydroxyacyl-[acyl-carrier-protein] dehydratase (n-C8:0), EC 4.2.1.59
   (R)-3-Hydroxyoctanoyl-[acyl-carrier protein] -> H2O + Trans-Oct-2-enoyl-[acyl-carrier protein]  (cytosol)
   Genes: CHCC4895_ID_3_18

11. Enoyl-[acyl-carrier-protein] reductase (NADH) (n-C8:0), EC 2.3.1.-
   H+ + NADH + Trans-Oct-2-enoyl-[acyl-carrier protein] -> NAD+ + Octanoyl-ACP (n-C8:0ACP)  (cytosol)
   Genes: CHCC4895_ID_3_13

12. 3-oxoacyl-[acyl-carrier-protein] synthase (n-C10:0), EC 2.3.1.86
   H+ + Malonyl-[acyl-carrier protein] + Octanoyl-ACP (n-C8:0ACP) -> 3-Oxodecanoyl-[acyl-carrier protein] + Acyl carrier protein + CO2  (cytosol)
   Genes: CHCC4895_ID_3_16

13. 3-oxoacyl-[acyl-carrier-protein] reductase (n-C10:0), EC 2.3.1.86
   3-Oxodecanoyl-[acyl-carrier protein] + H+ + NADPH <-> (R)-3-Hydroxydecanoyl-[acyl-carrier protein] + NADP+  (cytosol)
   Genes: CHCC4895_ID_3_15 or CHCC4895_ID_9_29

14. 3-hydroxyacyl-[acyl-carrier-protein] dehydratase (n-C10:0), EC 4.2.1.59
   (R)-3-Hydroxydecanoyl-[acyl-carrier protein] -> H2O + Trans-Dec-2-enoyl-[acyl-carrier protein]  (cytosol)
   Genes: CHCC4895_ID_3_18

15. Enoyl-[acyl-carrier-protein] reductase (NADH) (n-C10:0), EC 2.3.1.-
   H+ + NADH + Trans-Dec-2-enoyl-[acyl-carrier protein] -> Decanoyl-ACP (n-C10:0ACP) + NAD+  (cytosol)
   Genes: CHCC4895_ID_3_13

16. 3-oxoacyl-[acyl-carrier-protein] synthase (n-C12:0), EC 2.3.1.86
   Decanoyl-ACP (n-C10:0ACP) + H+ + Malonyl-[acyl-carrier protein] -> 3-Oxododecanoyl-[acyl-carrier protein] + Acyl carrier protein + CO2  (cytosol)
   Genes: CHCC4895_ID_3_16

17. 3-oxoacyl-[acyl-carrier-protein] reductase (n-C12:0), EC 2.3.1.86
   3-Oxododecanoyl-[acyl-carrier protein] + H+ + NADPH <-> (R)-3-Hydroxydodecanoyl-[acyl-carrier protein] + NADP+  (cytosol)
   Genes: CHCC4895_ID_3_15 or CHCC4895_ID_9_29

18. 3-hydroxyacyl-[acyl-carrier-protein] dehydratase (n-C12:0), EC 4.2.1.59
   (R)-3-Hydroxydodecanoyl-[acyl-carrier protein] -> H2O + Trans-Dodec-2-enoyl-[acyl-carrier protein]  (cytosol)
   Genes: CHCC4895_ID_3_18

19. Enoyl-[acyl-carrier-protein] reductase (NADH) (n-C12:0), EC 2.3.1.-
   H+ + NADH + Trans-Dodec-2-enoyl-[acyl-carrier protein] -> Dodecanoyl-ACP (n-C12:0ACP) + NAD+  (cytosol)
   Genes: CHCC4895_ID_3_13

20. 3-oxoacyl-[acyl-carrier-protein] synthase (n-C14:0), EC 2.3.1.86
   Dodecanoyl-ACP (n-C12:0ACP) + H+ + Malonyl-[acyl-carrier protein] -> 3-Oxotetradecanoyl-[acyl-carrier protein] + Acyl carrier protein + CO2  (cytosol)
   Genes: CHCC4895_ID_3_16

21. 3-oxoacyl-[acyl-carrier-protein] reductase (n-C14:0), EC 2.3.1.86
   3-Oxotetradecanoyl-[acyl-carrier protein] + H+ + NADPH <-> (R)-3-Hydroxytetradecanoyl-[acyl-carrier protein] + NADP+  (cytosol)
   Genes: CHCC4895_ID_3_15 or CHCC4895_ID_9_29

22. 3-hydroxyacyl-[acyl-carrier-protein] dehydratase (n-C14:0), EC 4.2.1.59
   (R)-3-Hydroxytetradecanoyl-[acyl-carrier protein] -> H2O + Trans-Tetradec-2-enoyl-[acyl-carrier protein]  (cytosol)
   Genes: CHCC4895_ID_3_18

23. Enoyl-[acyl-carrier-protein] reductase (NADH) (n-C14:0), EC 2.3.1.-
   H+ + NADH + Trans-Tetradec-2-enoyl-[acyl-carrier protein] -> Myristoyl-ACP (n-C14:0ACP) + NAD+  (cytosol)
   Genes: CHCC4895_ID_3_13

24. 3-oxoacyl-[acyl-carrier-protein] synthase (n-C16:0), EC 2.3.1.86
   H+ + Malonyl-[acyl-carrier protein] + Myristoyl-ACP (n-C14:0ACP) -> 3-Oxohexadecanoyl-[acyl-carrier protein] + Acyl carrier protein + CO2  (cytosol)
   Genes: CHCC4895_ID_3_16

25. 3-oxoacyl-[acyl-carrier-protein] reductase (n-C16:0), EC 2.3.1.86
   3-Oxohexadecanoyl-[acyl-carrier protein] + H+ + NADPH <-> R-3-hydroxypalmitoyl-[acyl-carrier protein] + NADP+  (cytosol)
   Genes: CHCC4895_ID_3_15 or CHCC4895_ID_9_29

26. 3-hydroxyacyl-[acyl-carrier-protein] dehydratase (n-C16:0), EC 4.2.1.59
   R-3-hydroxypalmitoyl-[acyl-carrier protein] -> H2O + Trans-Hexadec-2-enoyl-[acyl-carrier protein]  (cytosol)
   Genes: CHCC4895_ID_3_18

27. Enoyl-[acyl-carrier-protein] reductase (NADH) (n-C16:0), EC 1.3.1.9
   H+ + NADH + Trans-Hexadec-2-enoyl-[acyl-carrier protein] -> NAD+ + Palmitoyl-ACP (n-C16:0ACP)  (cytosol)
   Genes: CHCC4895_ID_3_13

28. 3-oxoacyl-[acyl-carrier-protein] synthase (n-C18:0), EC 2.3.1.41
   H+ + Malonyl-[acyl-carrier protein] + Palmitoyl-ACP (n-C16:0ACP) -> 3-Oxooctadecanoyl-[acyl-carrier protein] + Acyl carrier protein + CO2  (cytosol)
   Genes: CHCC4895_ID_3_16

29. 3-oxoacyl-[acyl-carrier-protein] reductase (n-C18:0), EC 1.1.1.100
   3-Oxooctadecanoyl-[acyl-carrier protein] + H+ + NADPH <-> (R)-3-Hydroxyoctadecanoyl-[acyl-carrier protein] + NADP+  (cytosol)
   Genes: CHCC4895_ID_3_15 or CHCC4895_ID_9_29

30. 3-hydroxyacyl-[acyl-carrier-protein] dehydratase (n-C18:0), EC 4.2.1.61
   (R)-3-Hydroxyoctadecanoyl-[acyl-carrier protein] -> H2O + Trans-octadec-2-enoyl-[acyl-carrier protein]  (cytosol)
   Genes: CHCC4895_ID_3_18

31. Enoyl-[acyl-carrier-protein] reductase (NADH) (n-C18:0), EC 1.3.1.9
   H+ + NADH + Trans-octadec-2-enoyl-[acyl-carrier protein] -> NAD+ + Octadecanoyl-ACP (n-C18:0ACP)  (cytosol)
   Genes: CHCC4895_ID_3_13

32. Acyl-[acyl-carrier-protein] synthetase (n-C14:0), EC 6.2.1.20
   Acyl carrier protein + ATP + Tetradecanoate (n-C14:0) -> AMP + Myristoyl-ACP (n-C14:0ACP) + Diphosphate  (cytosol)
   Genes: CHCC4895_ID_23_8

33. Acyl-[acyl-carrier-protein] synthetase  (n-C14:1), EC 6.2.1.20
   Acyl carrier protein + ATP + Tetradecenoate (n-C14:1) -> AMP + Diphosphate + Cis-tetradec-7-enoyl-[acyl-carrier protein] (n-C14:1)  (cytosol)
   Genes: CHCC4895_ID_23_8

34. 3-oxoacyl-[acyl-carrier-protein] synthase (n-C16:1), EC 2.3.1.41
   H+ + Malonyl-[acyl-carrier protein] + Cis-tetradec-7-enoyl-[acyl-carrier protein] (n-C14:1) -> 3-oxo-cis-palm-9-eoyl-[acyl-carrier protein] + Acyl carrier protein + CO2  (cytosol)
   Genes: CHCC4895_ID_3_16

35. 3-oxoacyl-[acyl-carrier-protein] reductase (n-C16:1), EC 1.1.1.100
   3-oxo-cis-palm-9-eoyl-[acyl-carrier protein] + H+ + NADPH -> (R)-3-hydroxy-cis-palm-9-eoyl-[acyl-carrier protein] + NADP+  (cytosol)
   Genes: CHCC4895_ID_3_15 or CHCC4895_ID_9_29

36. 3-hydroxyacyl-[acyl-carrier-protein] dehydratase (n-C16:1), EC 4.2.1.61
   (R)-3-hydroxy-cis-palm-9-eoyl-[acyl-carrier protein] -> H2O + Trans-3-cis-9-palmitoleoyl-[acyl-carrier protein]  (cytosol)
   Genes: CHCC4895_ID_3_18

37. Enoyl-[acyl-carrier-protein] reductase (NADH) (n-C16:1), EC 1.3.1.9
   H+ + NADH + Trans-3-cis-9-palmitoleoyl-[acyl-carrier protein] -> Cis-hexadec-9-enoyl-[acyl-carrier protein] (n-C16:1) + NAD+  (cytosol)
   Genes: CHCC4895_ID_3_13

38. 3-oxoacyl-[acyl-carrier-protein] synthase (n-C18:1), EC 2.3.1.179
   H+ + Cis-hexadec-9-enoyl-[acyl-carrier protein] (n-C16:1) + Malonyl-[acyl-carrier protein] -> 3-oxo-cis-vacc-11-enoyl-[acyl-carrier protein] + Acyl carrier protein + CO2  (cytosol)
   Genes: CHCC4895_ID_3_16

39. 3-oxoacyl-[acyl-carrier-protein] reductase (n-C18:1), EC 1.1.1.100
   3-oxo-cis-vacc-11-enoyl-[acyl-carrier protein] + H+ + NADPH -> (R)-3-hydroxy-cis-vacc-11-enoyl-[acyl-carrier protein] + NADP+  (cytosol)
   Genes: CHCC4895_ID_3_15 or CHCC4895_ID_9_29

40. 3-hydroxyacyl-[acyl-carrier-protein] dehydratase (n-C18:1), EC 4.2.1.61
   (R)-3-hydroxy-cis-vacc-11-enoyl-[acyl-carrier protein] -> H2O + Trans-3-cis-11-vacceoyl-[acyl-carrier protein]  (cytosol)
   Genes: CHCC4895_ID_3_18

41. Enoyl-[acyl-carrier-protein] reductase (NADH) (n-C18:1), EC 1.3.1.9
   H+ + NADH + Trans-3-cis-11-vacceoyl-[acyl-carrier protein] -> NAD+ + Cis-octadec-11-enoyl-[acyl-carrier protein] (n-C18:1)  (cytosol)
   Genes: CHCC4895_ID_3_13

42. Acyl-[acyl-carrier-protein] synthetase  (n-C16:0), EC 6.2.1.20
   Acyl carrier protein + ATP + Hexadecanoate (n-C16:0) -> AMP + Palmitoyl-ACP (n-C16:0ACP) + Diphosphate  (cytosol)
   Genes: CHCC4895_ID_23_8

43. Acyl-[acyl-carrier-protein] synthetase  (n-C16:1)
   Acyl carrier protein + ATP + Hexadecenoate (n-C16:1) -> AMP + Cis-hexadec-9-enoyl-[acyl-carrier protein] (n-C16:1) + Diphosphate  (cytosol)
   Genes: CHCC4895_ID_23_8

44. Acyl-[acyl-carrier-protein] synthetase  (n-C18:1)
   Acyl carrier protein + ATP + Octadecenoate (n-C18:1) -> AMP + Cis-octadec-11-enoyl-[acyl-carrier protein] (n-C18:1) + Diphosphate  (cytosol)
   Genes: CHCC4895_ID_23_8

45. Acyl-[acyl-carrier-protein] synthetase  (n-C18:0), EC 6.2.1.20
   Acyl carrier protein + ATP + Octadecanoate (n-C18:0) -> AMP + Octadecanoyl-ACP (n-C18:0ACP) + Diphosphate  (cytosol)
   Genes: CHCC4895_ID_23_8

46. Acyl-[acyl-carrier-protein] synthetase  (n-C12:0), EC 6.2.1.
   Acyl carrier protein + ATP + Dodecanoate (n-C12:0) -> AMP + Dodecanoyl-ACP (n-C12:0ACP) + Diphosphate  (cytosol)
   Genes: CHCC4895_ID_23_8

47. Acyl-[acyl-carrier-protein] synthetase  (n-C10:0), EC 6.2.1.20
   Acyl carrier protein + ATP + Decanoate (n-C10:0) -> AMP + Decanoyl-ACP (n-C10:0ACP) + Diphosphate  (cytosol)
   Genes: CHCC4895_ID_23_8

48. Acyl-[acyl-carrier-protein] synthetase  (n-C8:0), EC 6.2.1.
   Acyl carrier protein + ATP + Octanoate (n-C8:0) -> AMP + Octanoyl-ACP (n-C8:0ACP) + Diphosphate  (cytosol)
   Genes: CHCC4895_ID_23_8

49. Fatty-acyl-ACP hydrolase, EC 3.1.2.21
   H2O + Octanoyl-ACP (n-C8:0ACP) -> Acyl carrier protein + H+ + Octanoate (n-C8:0)  (cytosol)

50. Trans-2-decenoyl-ACP isomerase
   Trans-Dec-2-enoyl-[acyl-carrier protein] <-> Cis-dec-3-enoyl-[acyl-carrier protein] (n-C10:1)  (cytosol)

51. 3-oxoacyl-[acyl-carrier-protein] synthase (n-C12:1), EC 2.3.1.41
   Cis-dec-3-enoyl-[acyl-carrier protein] (n-C10:1) + H+ + Malonyl-[acyl-carrier protein] -> 3-oxo-cis-dodec-5-enoyl-[acyl-carrier protein] + Acyl carrier protein + CO2  (cytosol)
   Genes: CHCC4895_ID_3_16

52. 3-oxoacyl-[acyl-carrier-protein] reductase (n-C12:1), EC 1.1.1.100
   3-oxo-cis-dodec-5-enoyl-[acyl-carrier protein] + H+ + NADPH -> (R)-3-hydroxy-cis-dodec-5-enoyl-[acyl-carrier protein] + NADP+  (cytosol)
   Genes: CHCC4895_ID_3_15 or CHCC4895_ID_9_29

53. 3-hydroxyacyl-[acyl-carrier-protein] dehydratase (n-C12:1), EC 4.2.1.61
   (R)-3-hydroxy-cis-dodec-5-enoyl-[acyl-carrier protein] -> H2O + Trans-3-cis-5-dodecenoyl-[acyl-carrier protein]  (cytosol)
   Genes: CHCC4895_ID_3_18

54. Enoyl-[acyl-carrier-protein] reductase (NADH) (n-C12:1), EC 1.3.1.9
   H+ + NADH + Trans-3-cis-5-dodecenoyl-[acyl-carrier protein] -> Cis-dodec-5-enoyl-[acyl-carrier protein] (n-C12:1) + NAD+  (cytosol)
   Genes: CHCC4895_ID_3_13

55. 3-oxoacyl-[acyl-carrier-protein] synthase (n-C14:1), EC 2.3.1.41
   Cis-dodec-5-enoyl-[acyl-carrier protein] (n-C12:1) + H+ + Malonyl-[acyl-carrier protein] -> 3-oxo-cis-myristol-7-eoyl-[acyl-carrier protein] + Acyl carrier protein + CO2  (cytosol)
   Genes: CHCC4895_ID_3_16

56. 3-oxoacyl-[acyl-carrier-protein] reductase (n-C14:1), EC 1.1.1.100
   3-oxo-cis-myristol-7-eoyl-[acyl-carrier protein] + H+ + NADPH -> (R)-3-hydroxy-cis-myristol-7-eoyl-[acyl-carrier protein] + NADP+  (cytosol)
   Genes: CHCC4895_ID_3_15 or CHCC4895_ID_9_29

57. 3-hydroxyacyl-[acyl-carrier-protein] dehydratase (n-C14:1), EC 4.2.1.61
   (R)-3-hydroxy-cis-myristol-7-eoyl-[acyl-carrier protein] -> H2O + Trans-3-cis-7-myristoleoyl-[acyl-carrier protein]  (cytosol)
   Genes: CHCC4895_ID_3_18

58. Enoyl-[acyl-carrier-protein] reductase (NADH) (n-C14:1), EC 1.3.1.9
   H+ + NADH + Trans-3-cis-7-myristoleoyl-[acyl-carrier protein] -> NAD+ + Cis-tetradec-7-enoyl-[acyl-carrier protein] (n-C14:1)  (cytosol)
   Genes: CHCC4895_ID_3_13

59. D-alanine-D-alanine ligase (reversible), EC 6.3.2.4
   2 D-Alanine + ATP <-> ADP + D-Alanyl-D-alanine + H+ + Phosphate  (cytosol)
   Genes: CHCC4895_ID_5_65

60. UDP-N-acetylmuramoyl-L-alanyl-D-glutamyl-meso-2,6-diaminopimeloyl-D-alanyl-D-alanine synthetase, EC 6.3.2.10
   D-Alanyl-D-alanine + ATP + UDP-N-acetylmuramoyl-L-alanyl-D-gamma-glutamyl-meso-2,6-diaminopimelate -> ADP + H+ + Phosphate + UDP-N-acetylmuramoyl-L-alanyl-D-glutamyl-meso-2,6-diaminopimeloyl-D-alanyl-D-alanine  (cytosol)
   Genes: CHCC4895_ID_5_57

61. Phospho-N-acetylmuramoyl-pentapeptide-transferase (meso-2,6-diaminopimelate), EC 2.7.8.13
   Undecaprenyl phosphate + UDP-N-acetylmuramoyl-L-alanyl-D-glutamyl-meso-2,6-diaminopimeloyl-D-alanyl-D-alanine -> Undecaprenyl-diphospho-N-acetylmuramoyl-L-alanyl-D-glutamyl-meso-2,6-diaminopimeloyl-D-alanyl-D-alanine + UMP  (cytosol)
   Genes: CHCC4895_ID_5_178

62. UDP-N-acetylglucosamine-N-acetylmuramyl-(pentapeptide)pyrophosphoryl-undecaprenol N-acetylglucosamine transferase, EC 2.4.1.227
   UDP-N-acetyl-D-glucosamine + Undecaprenyl-diphospho-N-acetylmuramoyl-L-alanyl-D-glutamyl-meso-2,6-diaminopimeloyl-D-alanyl-D-alanine -> H+ + Undecaprenyl-diphospho-N-acetylmuramoyl-(N-acetylglucosamine)-L-ala-D-glu-meso-2,6-diaminopimeloyl-D-ala-D-ala + UDP  (cytosol)
   Genes: CHCC4895_ID_10_41

63. Fatty-acid-CoA ligase (hexadecenoate transport via vectoral Co-A coupling)
   ATP [cytosol] + CoA [cytosol] + H+ [periplasm] + Hexadecenoate (n-C16:1) [periplasm] -> AMP [cytosol] + H+ [cytosol] + Hexadecenoyl-CoA (n-C16:1CoA) [cytosol] + Diphosphate [cytosol]

64. Fatty-acid-CoA thioesterase (hexadecenoate)
   H2O + Hexadecenoyl-CoA (n-C16:1CoA) -> CoA + H+ + Hexadecenoate (n-C16:1)  (cytosol)

65. Glucosamine-1-phosphate N-acetyltransferase, EC 2.3.1.157
   Acetyl-CoA + D-Glucosamine 1-phosphate -> N-Acetyl-D-glucosamine 1-phosphate + CoA + H+  (cytosol)
   Genes: CHCC4895_ID_11_117

66. UDP-N-acetylglucosamine diphosphorylase, EC 2.7.7.23
   N-Acetyl-D-glucosamine 1-phosphate + H+ + UTP -> Diphosphate + UDP-N-acetyl-D-glucosamine  (cytosol)
   Genes: CHCC4895_ID_11_117

67. UDP-N-acetylglucosamine 1-carboxyvinyltransferase, EC 2.5.1.7
   Phosphoenolpyruvate + UDP-N-acetyl-D-glucosamine -> Phosphate + UDP-N-acetyl-3-O-(1-carboxyvinyl)-D-glucosamine  (cytosol)
   Genes: CHCC4895_ID_14_68 or CHCC4895_ID_5_41

68. UDP-N-acetylenolpyruvoylglucosamine reductase, EC 1.3.1.98
   H+ + NADPH + UDP-N-acetyl-3-O-(1-carboxyvinyl)-D-glucosamine -> NADP+ + UDP-N-acetylmuramate  (cytosol)
   Genes: CHCC4895_ID_5_20

69. UDP-N-acetylmuramoyl-L-alanine synthetase, EC 6.3.2.8
   L-Alanine + ATP + UDP-N-acetylmuramate -> ADP + H+ + Phosphate + UDP-N-acetylmuramoyl-L-alanine  (cytosol)
   Genes: CHCC4895_ID_26_83

70. UDP-N-acetylmuramoyl-L-alanyl-D-glutamate synthetase, EC 6.3.2.9
   ATP + D-Glutamate + UDP-N-acetylmuramoyl-L-alanine -> ADP + H+ + Phosphate + UDP-N-acetylmuramoyl-L-alanyl-D-glutamate  (cytosol)
   Genes: CHCC4895_ID_10_40

71. UDP-N-acetylmuramoyl-L-alanyl-D-glutamyl-meso-2,6-diaminopimelate synthetase, EC 6.3.2.13
   Meso-2,6-Diaminoheptanedioate + ATP + UDP-N-acetylmuramoyl-L-alanyl-D-glutamate -> ADP + H+ + Phosphate + UDP-N-acetylmuramoyl-L-alanyl-D-gamma-glutamyl-meso-2,6-diaminopimelate  (cytosol)
   Genes: CHCC4895_ID_2_23 or CHCC4895_ID_34_25

72. UTP-glucose-1-phosphate uridylyltransferase (irreversible), EC 2.7.7.9
   D-Glucose 1-phosphate + H+ + UTP -> Diphosphate + UDPglucose  (cytosol)
   Genes: CHCC4895_ID_12_60

73. Glutamine-fructose-6-phosphate transaminase, EC 2.6.1.16
   D-Fructose 6-phosphate + L-Glutamine -> D-Glucosamine 6-phosphate + L-Glutamate  (cytosol)
   Genes: CHCC4895_ID_17_14

74. Phosphoglucosamine mutase, EC 5.4.2.10
   D-Glucosamine 1-phosphate <-> D-Glucosamine 6-phosphate  (cytosol)
   Genes: CHCC4895_ID_2_20

75. Glutamate racemase, EC 5.1.1.3
   D-Glutamate <-> L-Glutamate  (cytosol)
   Genes: CHCC4895_ID_26_67

76. Murein D,D-carboxypeptidase (murein5p3p) (periplasm), EC 3.4.16.4
   H2O + Two linked disacharide pentapeptide and tripeptide murein units (uncrosslinked, middle of chain) -> D-Alanine + Two linked disacharide tetrapeptide and tripeptide murein units (uncrosslinked, middle of chain)  (extracellular space)
   Genes: CHCC4895_ID_13_70

77. Myo-inositol 1-phosphatase, EC 3.1.3.25
   H2O + 1D-myo-Inositol 1-phosphate -> Myo-Inositol + Phosphate  (cytosol)
   Genes: CHCC4895_ID_37_54

78. Murein polymerizing transglycosylase
   2 Undecaprenyl-diphospho-N-acetylmuramoyl-(N-acetylglucosamine)-L-ala-D-glu-meso-2,6-diaminopimeloyl-D-ala-D-ala -> 2 H+ + Two linked disacharide pentapeptide murein units (uncrosslinked, middle of chain) + 2 Undecaprenyl diphosphate  (extracellular space)
   Genes: CHCC4895_ID_26_108

79. Murein crosslinking transpeptidase 1A:(A2pm->D-ala) (periplasm)
   Two linked disacharide pentapeptide murein units (uncrosslinked, middle of chain) -> D-Alanine + Two disacharide linked murein units, pentapeptide crosslinked tetrapeptide (A2pm->D-ala) (middle of chain)  (extracellular space)
   Genes: CHCC4895_ID_26_108

80. Murein D,D-carboxypeptidase (murein5px4p) (periplasm), EC 3.4.16.4
   H2O + Two disacharide linked murein units, pentapeptide crosslinked tetrapeptide (A2pm->D-ala) (middle of chain) -> D-Alanine + Two disacharide linked murein units, tetrapeptide corsslinked tetrapeptide (A2pm->D-ala) (middle of chain)  (extracellular space)
   Genes: CHCC4895_ID_13_70

81. Murein crosslinking transpeptidase 1B:(A2pm->A2pm) (periplasm)
   Two linked disacharide pentapeptide murein units (uncrosslinked, middle of chain) -> D-Alanyl-D-alanine + Two disacharide linked murein units, pentapeptide corsslinked tripeptide (A2pm->A2pm) (middle of chain)  (extracellular space)
   Genes: CHCC4895_ID_26_108

82. Murein D,D-carboxypeptidase (murein5p5p) (periplasm), EC 3.4.16.4
   H2O + Two linked disacharide pentapeptide murein units (uncrosslinked, middle of chain) -> D-Alanine + Two linked disacharide pentapeptide and tetrapeptide murein units (uncrosslinked, middle of chain)  (extracellular space)
   Genes: CHCC4895_ID_13_70

83. Murein D,D-carboxypeptidase (murein5p4p) (periplasm), EC 3.4.16.4
   H2O + Two linked disacharide pentapeptide and tetrapeptide murein units (uncrosslinked, middle of chain) -> D-Alanine + Two linked disacharide tetrapeptide murein units (uncrosslinked, middle of chain)  (extracellular space)
   Genes: CHCC4895_ID_13_70

84. Murein polymerizing transglycosylase 2 (three linked units)
   Two linked disacharide pentapeptide murein units (uncrosslinked, middle of chain) + Undecaprenyl-diphospho-N-acetylmuramoyl-(N-acetylglucosamine)-L-ala-D-glu-meso-2,6-diaminopimeloyl-D-ala-D-ala -> H+ + Three linked disacharide pentapeptide murein units (uncrosslinked, middle of chain) + Undecaprenyl diphosphate  (extracellular space)
   Genes: CHCC4895_ID_26_108

85. Murein crosslinking transpeptidase 1A:(A2pm->D-ala) (periplasm)
   Three linked disacharide pentapeptide murein units (uncrosslinked, middle of chain) -> 2 D-Alanine + Three disacharide linked murein units (pentapeptide crosslinked tetrapeptide (A2pm->D-ala) tetrapeptide corsslinked tetrapeptide (A2pm->D-ala)) (middle of chain)  (extracellular space)
   Genes: CHCC4895_ID_26_108

86. Murein D,D-carboxypeptidase (murein5px4px4p) (periplasm), EC 3.4.16.4
   H2O + Three disacharide linked murein units (pentapeptide crosslinked tetrapeptide (A2pm->D-ala) tetrapeptide corsslinked tetrapeptide (A2pm->D-ala)) (middle of chain) -> D-Alanine + Three disacharide linked murein units (tetrapeptide crosslinked tetrapeptide (A2pm->D-ala) & tetrapeptide corsslinked tetrapeptide (A2pm->D-ala)) (middle of chain)  (extracellular space)
   Genes: CHCC4895_ID_13_70

87. Undecaprenyl-diphosphatase (periplasm)
   H2O + Undecaprenyl diphosphate -> H+ + Phosphate + Undecaprenyl phosphate  (extracellular space)
   Genes: CHCC4895_ID_8_30

88. DTDP-4-dehydrorhamnose reductase, EC 1.1.1.133
   DTDP-4-dehydro-6-deoxy-L-mannose + H+ + NADPH -> DTDP-L-rhamnose + NADP+  (cytosol)
   Genes: CHCC4895_ID_22_34

89. Undecaprenyl-diphosphatase
   H2O + Undecaprenyl diphosphate -> H+ + Phosphate + Undecaprenyl phosphate  (cytosol)
   Genes: CHCC4895_ID_8_30

Subsystem: Cell Envelope Biosynthesis